One subsystem of Path2Models BMID000000140548, a genome-scale metabolic model of Staphylococcus pseudintermedius (strain HKU10-03): 74 reactions and 76 genes.
The model assigns no subsystems; reactions are grouped by the KEGG pathway of their KEGG reaction, so a group may be only a fragment of its pathway. Arrows are two-way because the pipeline did not curate directions.

1. ATP:UMP phosphotransferase, EC 2.7.4.14, 2.7.4.22, 2.7.4.25, 2.7.4.4
   UDP + ADP <-> ATP + UMP(2-)  (intracellular)
   Genes: SPSINT_0984 or SPSINT_1178 or MetaCyc_GH0P_1009_MONOMER or MetaCyc_GH0P_1203_MONOMER

2. UMP:diphosphate phospho-alpha-D-ribosyltransferase, EC 2.4.2.9
   uracil + 5-phosphoribosyl diphosphate <-> diphosphate(3-) + UMP(2-)  (intracellular)
   Genes: SPSINT_0901 or SPSINT_1774 or MetaCyc_GH0P_926_MONOMER

3. Orotidine-5'-phosphate:diphosphate phospho-alpha-D-ribosyl-transferase, EC 2.4.2.10
   orotate + 5-phosphoribosyl diphosphate <-> diphosphate(3-) + orotidine 5'-phosphate(3-)  (intracellular)
   Genes: SPSINT_0910 or MetaCyc_GH0P_935_MONOMER

4. orotidine-5'-phosphate carboxy-lyase (UMP-forming), EC 4.1.1.23
   H(+) + orotidine 5'-phosphate(3-) <-> CO(2) + UMP(2-)  (intracellular)
   Genes: SPSINT_0909 or MetaCyc_GH0P_934_MONOMER

5. ATP:uridine 5'-phosphotransferase, EC 2.7.1.48
   H(+) + ADP + UMP(2-) <-> uridine + ATP  (intracellular)
   Genes: SPSINT_1375 or MetaCyc_GH0P_1400_MONOMER

6. UTP:uridine 5'-phosphotransferase, EC 2.7.1.48
   2 H(+) + UDP + UMP(2-) <-> UTP (3-) + uridine  (intracellular)
   Genes: SPSINT_1375

7. GTP:uridine 5'-phosphotransferase, EC 2.7.1.48
   H(+) + uridine + GTP <-> H(+) + GDP(2-) + UMP(2-)  (intracellular)
   Genes: SPSINT_1375 or MetaCyc_GH0P_1400_MONOMER

8. GTP:cytidine 5'-phosphotransferase, EC 2.7.1.-, 2.7.1.48
   H(+) + cytidine + GTP <-> H(+) + GDP(2-) + CMP  (intracellular)
   Genes: SPSINT_1375

9. ITP:uridine 5'-phosphotransferase, EC 2.7.1.48
   2 H(+) + UMP(2-) + IDP <-> uridine + ITP(3-)  (intracellular)
   Genes: SPSINT_1375

10. ITP:cytidine 5'-phosphotransferase, EC 2.7.1.48
   2 H(+) + CMP + IDP <-> cytidine + ITP(3-)  (intracellular)
   Genes: SPSINT_1375

11. ATP:cytidine 5'-phosphotransferase, EC 2.7.1.-, 2.7.1.48, 2.7.1.76
   H(+) + CMP + ADP <-> ATP + cytidine  (intracellular)
   Genes: SPSINT_1375

12. UTP:cytidine 5'-phosphotransferase, EC 2.7.1.48
   2 H(+) + UDP + CMP <-> UTP (3-) + cytidine  (intracellular)
   Genes: SPSINT_1375

13. dATP:cytidine 5'-phosphotransferase, EC 2.7.1.48
   H(+) + CMP + dADP <-> dATP + cytidine  (intracellular)
   Genes: SPSINT_1375

14. dGTP:cytidine 5'-phosphotransferase, EC 2.7.1.48
   2 H(+) + CMP + dGDP <-> cytidine + dGTP(3-)  (intracellular)
   Genes: SPSINT_1375

15. dTTP:cytidine 5'-phosphotransferase, EC 2.7.1.48
   2 H(+) + dTDP + CMP <-> cytidine + dTTP(3-)  (intracellular)
   Genes: SPSINT_1375

16. dCTP:cytidine 5'-phosphotransferase, EC 2.7.1.48
   2 H(+) + CMP + dCDP <-> cytidine + dCTP(3-)  (intracellular)
   Genes: SPSINT_1375

17. dUTP:cytidine 5'-phosphotransferase, EC 2.7.1.48
   2 H(+) + CMP + dUDP <-> cytidine + dUTP(3-)  (intracellular)
   Genes: SPSINT_1375

18. Cytidine aminohydrolase, EC 3.5.4.5
   H(+) + H2O + cytidine <-> NH4(+) + uridine  (intracellular)
   Genes: SPSINT_1336 or MetaCyc_GH0P_1361_MONOMER

19. CTP aminohydrolase, EC 3.5.4.13
   H(+) + H2O + CTP(3-) <-> UTP (3-) + NH4(+)  (intracellular)
   Genes: SPSINT_2168

20. UTP:ammonia ligase (ADP-forming), EC 6.3.4.2
   2 H(+) + CTP(3-) + ADP + phosphate <-> UTP (3-) + NH4(+) + ATP  (intracellular)
   Genes: SPSINT_1793

21. dCTP aminohydrolase, EC 3.5.4.13, 3.5.4.14
   H(+) + H2O + dCTP(3-) <-> NH4(+) + dUTP(3-)  (intracellular)
   Genes: SPSINT_2168 or MetaCyc_GH0P_2245_MONOMER

22. dUTP:uridine 5'-phosphotransferase, EC 2.7.1.48
   2 H(+) + dUDP + UMP(2-) <-> uridine + dUTP(3-)  (intracellular)
   Genes: SPSINT_1375

23. 2'-Deoxyuridine 5'-triphosphate:oxydized-thioredoxin 2'-oxidoreductase, EC 1.17.4.2
   thioredoxin disulfide + H2O + dUTP(3-) <-> UTP (3-) + thioredoxin  (intracellular)
   Genes: SPSINT_2268

24. 2'-Deoxyuridine 5'-diphosphate:oxidized-thioredoxin 2'-oxidoreductase, EC 1.17.4.1
   thioredoxin + UDP <-> thioredoxin disulfide + H2O + dUDP  (intracellular)
   Genes: SPSINT_0447 or SPSINT_0448 or MetaCyc_GH0P_467_MONOMER or MetaCyc_GH0P_468_MONOMER

25. ATP:dUDP phosphotransferase, EC 2.7.4.6
   H(+) + ATP + dUDP <-> dUTP(3-) + ADP  (intracellular)
   Genes: SPSINT_1170 or MetaCyc_GH0P_1195_MONOMER

26. dUTP nucleotidohydrolase, EC 3.6.1.19, 3.6.1.23
   H2O + dUTP(3-) <-> H(+) + diphosphate(3-) + dUMP  (intracellular)
   Genes: SPSINT_0852 or MetaCyc_GH0P_594_MONOMER

27. dCMP aminohydrolase, EC 3.5.4.12, 3.5.4.14
   H(+) + H2O + dCMP(2-) <-> NH4(+) + dUMP  (intracellular)
   Genes: SPSINT_1357 or MetaCyc_GH0P_1382_MONOMER

28. ATP:dUMP phosphotransferase, EC 2.7.4.14, 2.7.4.22, 2.7.4.25, 2.7.4.4, 2.7.4.9, 2.7.4.-
   dUDP + ADP <-> dUMP + ATP  (intracellular)
   Genes: SPSINT_0145

29. ATP:deoxyuridine 5'-phosphotransferase, EC 2.7.1.21, 2.7.1.76
   H(+) + dUMP + ADP <-> ATP + 2'-deoxyuridine  (intracellular)
   Genes: SPSINT_1781 or MetaCyc_GH0P_1849_MONOMER

30. Deoxycytidine aminohydrolase, EC 3.5.4.14, 3.5.4.5
   H(+) + H2O + 2'-deoxycytidine <-> NH4(+) + 2'-deoxyuridine  (intracellular)
   Genes: SPSINT_1336

31. deoxyuridine:orthophosphate 2-deoxy-D-ribosyltransferase, EC 2.4.2.1, 2.4.2.2, 2.4.2.23, 2.4.2.4
   2'-deoxyuridine + phosphate <-> uracil + 2-deoxy-alpha-D-ribose 1-phosphate(2-)  (intracellular)
   Genes: SPSINT_1806 or MetaCyc_GH0P_1873_MONOMER

32. thymidine:phosphate deoxy-alpha-D-ribosyltransferase, EC 2.4.2.2, 2.4.2.4
   thymidine + phosphate <-> thymine + 2-deoxy-alpha-D-ribose 1-phosphate(2-)  (intracellular)
   Genes: MetaCyc_GH0P_1873_MONOMER

33. Uridine:phosphate alpha-D-ribosyltransferase, EC 2.4.2.2, 2.4.2.3
   uridine + phosphate <-> uracil + alpha-D-ribose 1-phosphate(2-)  (intracellular)
   Genes: MetaCyc_GH0P_1873_MONOMER

34. Cytidine:orthophosphate alpha-D-ribosyltransferase, EC 2.4.2.2
   cytidine + phosphate <-> alpha-D-ribose 1-phosphate(2-) + cytosine  (intracellular)
   Genes: SPSINT_1805

35. Cytidine ribohydrolase, EC 3.2.2.1, 3.2.2.3, 3.2.2.8
   H2O + cytidine <-> beta-D-ribose + cytosine  (intracellular)
   Genes: SPSINT_1805

36. Cytosine aminohydrolase, EC 3.5.4.1
   H(+) + H2O + cytosine <-> NH4(+) + uracil  (intracellular)

37. uracil hydro-lyase (adding D-ribose 5-phosphate;pseudouridine-5'-phosphate-forming), EC 3.2.-.-, 4.2.1.70
   H2O + pseudouridine 5'-phosphate(2-) <-> uracil + D-ribose 5-phosphate  (intracellular)
   Genes: MetaCyc_GH0P_925_MONOMER or MetaCyc_GH0P_1025_MONOMER or MetaCyc_GH0P_1213_MONOMER or MetaCyc_GH0P_1545_MONOMER or MetaCyc_GH0P_1957_MONOMER

38. 5,10-Methylenetetrahydrofolate:dUMP C-methyltransferase, EC 2.1.1.45
   (6R)-5,10-methylenetetrahydrofolate + dUMP <-> dTMP + dihydrofolate(2-)  (intracellular)
   Genes: SPSINT_1139 or MetaCyc_GH0P_1164_MONOMER

39. ATP:dTMP phosphotransferase, EC 2.7.4.12, 2.7.4.9
   dTDP + ADP <-> dTMP + ATP  (intracellular)
   Genes: SPSINT_0145 or MetaCyc_GH0P_149_MONOMER

40. ATP:thymidine 5'-phosphotransferase, EC 2.7.1.21
   H(+) + dTMP + ADP <-> ATP + thymidine  (intracellular)
   Genes: SPSINT_1781 or MetaCyc_GH0P_1849_MONOMER

41. UTP:RNA uridylyltransferase, EC 2.7.7.48, 2.7.7.52, 2.7.7.6
   diphosphate(3-) + A 3'-phosphopolynucleotide <-> UTP (3-) + A 3'-phosphopolynucleotide  (intracellular)
   Genes: SPSINT_0216 or SPSINT_0217 or SPSINT_0914 or SPSINT_1794 or SPSINT_1885

42. polyribonucleotide:phosphate uridylyltransferase, EC 2.7.7.8
   UDP + A 3'-phosphopolynucleotide <-> A 3'-phosphopolynucleotide + phosphate  (intracellular)
   Genes: SPSINT_1003

43. CTP:RNA cytidylyltransferase (DNA-directed), EC 2.7.7.48, 2.7.7.6
   A 3'-phosphopolynucleotide + CTP(3-) <-> diphosphate(3-) + A 3'-phosphopolynucleotide  (intracellular)
   Genes: SPSINT_0216 or SPSINT_0217 or SPSINT_0914 or SPSINT_1794 or SPSINT_1885

44. polyribonucleotide:phosphate cytidylyltransferase, EC 2.7.7.8
   CDP + A 3'-phosphopolynucleotide <-> A 3'-phosphopolynucleotide + phosphate  (intracellular)
   Genes: SPSINT_1003

45. Deoxycytidine triphosphate:DNA deoxynucleotidyltransferase (DNA-directed), EC 2.7.7.7
   diphosphate(3-) + DNA <-> dCTP(3-) + DNA  (intracellular)
   Genes: SPSINT_0140 or SPSINT_0147 or SPSINT_0992 or SPSINT_1355 or SPSINT_1449 or SPSINT_1459 or SPSINT_1646 or SPSINT_2450

46. dCTP:uridine 5'-phosphotransferase, EC 2.7.1.48
   2 H(+) + dCDP + UMP(2-) <-> uridine + dCTP(3-)  (intracellular)
   Genes: SPSINT_1375

47. 2'-Deoxyuridine 5'-triphosphate:oxydized-thioredoxin 2'-oxidoreductase, EC 1.17.4.2
   thioredoxin + CTP(3-) <-> thioredoxin disulfide + H2O + dCTP(3-)  (intracellular)
   Genes: SPSINT_2268

48. ATP:dCDP phosphotransferase, EC 2.7.4.6
   H(+) + ATP + dCDP <-> dCTP(3-) + ADP  (intracellular)
   Genes: SPSINT_1170 or MetaCyc_GH0P_1195_MONOMER

49. NADPH:oxidized-thioredoxin oxidoreductase, EC 1.6.4.5, 1.8.1.9
   H(+) + thioredoxin disulfide + NADPH <-> thioredoxin + NADP(+)  (intracellular)
   Genes: SPSINT_0476 or SPSINT_2045 or MetaCyc_GH0P_496_MONOMER or MetaCyc_GH0P_1205_MONOMER or MetaCyc_GH0P_2122_MONOMER

50. 2'-Deoxycytidine diphosphate:oxidized-thioredoxin 2'-oxidoreductase, EC 1.17.4.1
   thioredoxin + CDP <-> thioredoxin disulfide + H2O + dCDP  (intracellular)
   Genes: SPSINT_0447 or SPSINT_0448

51. ATP:dCMP phosphotransferase, EC 2.7.4.14, 2.7.4.25, 2.7.4.-
   dCDP + ADP <-> dCMP(2-) + ATP  (intracellular)
   Genes: SPSINT_1178 or MetaCyc_GH0P_1203_MONOMER

52. ATP:deoxycitidine 5'-phosphotransferase, EC 2.7.1.145, 2.7.1.21, 2.7.1.74, 2.7.1.76
   H(+) + dCMP(2-) + ADP <-> ATP + 2'-deoxycytidine  (intracellular)
   Genes: SPSINT_0236

53. dCDP nucleotidohydrolase, EC 3.6.1.12, 3.6.1.15, 3.6.1.19, 3.6.1.6, 3.6.1.9
   H2O + dCDP <-> H(+) + dCMP(2-) + phosphate  (intracellular)
   Genes: SPSINT_1178

54. dATP:uridine 5'-phosphotransferase, EC 2.7.1.48
   H(+) + dADP + UMP(2-) <-> dATP + uridine  (intracellular)
   Genes: SPSINT_1375

55. dGTP:uridine 5'-phosphotransferase, EC 2.7.1.48
   2 H(+) + dGDP + UMP(2-) <-> uridine + dGTP(3-)  (intracellular)
   Genes: SPSINT_1375

56. dTTP:uridine 5'-phosphotransferase, EC 2.7.1.48
   2 H(+) + dTDP + UMP(2-) <-> uridine + dTTP(3-)  (intracellular)
   Genes: SPSINT_1375

57. deoxythymidine triphosphate:DNA deoxynucleotidyltransferase (DNA-directed), EC 2.7.7.7
   diphosphate(3-) + DNA <-> dTTP(3-) + DNA  (intracellular)
   Genes: SPSINT_0140 or SPSINT_0147 or SPSINT_0992 or SPSINT_1355 or SPSINT_1449 or SPSINT_1459 or SPSINT_1646 or SPSINT_2450

58. ATP:dTDP phosphotransferase, EC 2.7.4.6
   H(+) + dTDP + ATP <-> dTTP(3-) + ADP  (intracellular)
   Genes: SPSINT_1170 or MetaCyc_GH0P_1195_MONOMER

59. Uridine triphosphate pyrophosphohydrolase, EC 3.1.3.31, 3.1.4.1, 3.6.1.19, 3.6.1.23, 3.6.1.8, 3.6.1.9
   H(+) + diphosphate(3-) + UMP(2-) <-> UTP (3-) + H2O  (intracellular)
   Genes: SPSINT_0852

60. ATP:UDP phosphotransferase, EC 2.7.4.6
   H(+) + UDP + ATP <-> UTP (3-) + ADP  (intracellular)
   Genes: SPSINT_1170

61. UTP:L-glutamine amido-ligase (ADP-forming), EC 6.3.4.2
   2 H(+) + CTP(3-) + ADP + L-glutamate + phosphate <-> UTP (3-) + H2O + ATP + L-glutamine zwitterion  (intracellular)
   Genes: SPSINT_1793 or MetaCyc_GH0P_1861_MONOMER

62. hydrogen-carbonate:L-glutamine amido-ligase (ADP-forming, carbamate-phosphorylating), EC 6.3.5.5
   H2O + 2 ATP + L-glutamine zwitterion + bicarbonate <-> 2 H(+) + carbamoyl phosphate(2-) + 2 ADP + L-glutamate + phosphate  (intracellular)
   Genes: SPSINT_0905 or SPSINT_0906 or MetaCyc_GH0P_930_MONOMER or MetaCyc_GH0P_931_MONOMER

63. carbamoyl-phosphate:L-aspartate carbamoyltransferase, EC 2.1.3.2
   H(+) + N-carbamoyl-L-aspartate(2-) + phosphate <-> carbamoyl phosphate(2-) + L-aspartate(1-)  (intracellular)
   Genes: SPSINT_0903 or MetaCyc_GH0P_928_MONOMER

64. UTP phosphohydrolase, EC 3.1.3.31, 3.1.3.8, 3.6.1.15, 3.6.1.28, 3.6.1.3, 3.6.1.39, 3.6.1.5, 3.6.1.6, 3.6.1.9, 3.6.3.44, 3.6.4.1, 3.6.4.12, 3.6.4.13, 3.6.4.2, 3.6.4.8, 3.6.4.9
   H(+) + H(+) + UDP + phosphate <-> UTP (3-) + H2O  (intracellular)
   Genes: MetaCyc_GH0P_876_MONOMER

65. UDP phosphohydrolase, EC 3.1.3.31, 3.6.1.15, 3.6.1.22, 3.6.1.42, 3.6.1.5, 3.6.1.6, 3.6.1.9, 3.6.4.9
   UDP + H2O <-> H(+) + UMP(2-) + phosphate  (intracellular)

66. (S)-dihydroorotate:fumarate oxidoreductase, EC 1.3.98.1
   orotate + succinate(2-) <-> (S)-dihydroorotate + fumarate(2-)  (intracellular)
   Genes: SPSINT_0908 or MetaCyc_GH0P_932_MONOMER or MetaCyc_GH0P_933_MONOMER

67. (S)-dihydroorotate amidohydrolase, EC 3.5.2.3
   H2O + (S)-dihydroorotate <-> H(+) + N-carbamoyl-L-aspartate(2-)  (intracellular)
   Genes: SPSINT_0904 or MetaCyc_GH0P_929_MONOMER

68. (S)-dihydroorotate:quinone oxidoreductase, EC 1.3.5.2
   orotate + a quinol <-> a quinone + (S)-dihydroorotate  (intracellular)
   Genes: SPSINT_0908

69. (S)-dihydroorotate:NAD+ oxidoreductase, EC 1.3.1.14, 1.3.3.2, 1.3.99.11
   H(+) + NADH(2-) + orotate <-> (S)-dihydroorotate + NAD(+)  (intracellular)
   Genes: SPSINT_0908

70. ATP:pseudouridine 5'-phosphotransferase, EC 2.7.1.83
   H(+) + pseudouridine 5'-phosphate(2-) + ADP <-> ATP + pseudouridine  (intracellular)

71. ATP:CDP phosphotransferase, EC 2.7.4.3, 2.7.4.6
   H(+) + CDP + ATP <-> CTP(3-) + ADP  (intracellular)
   Genes: SPSINT_1170 or MetaCyc_GH0P_1195_MONOMER

72. CTP phosphohydrolase, EC 3.1.3.2, 3.1.3.8, 3.1.4.16, 3.1.4.37, 3.6.1.15, 3.6.1.28, 3.6.1.3, 3.6.1.5, 3.6.1.6, 3.6.1.9, 3.6.3.44, 3.6.4.1, 3.6.4.12, 3.6.4.13, 3.6.4.2, 3.6.4.8, 3.6.4.9
   H2O + CTP(3-) <-> H(+) + CDP + phosphate  (intracellular)
   Genes: MetaCyc_GH0P_876_MONOMER

73. ATP:CMP phosphotransferase, EC 2.7.4.14, 2.7.4.25, 2.7.4.3
   CDP + ADP <-> ATP + CMP  (intracellular)
   Genes: SPSINT_1178 or MetaCyc_GH0P_1203_MONOMER

74. CDP phosphohydrolase, EC 3.1.3.2, 3.1.3.31, 3.1.4.16, 3.1.4.37, 3.6.1.15, 3.6.1.5, 3.6.1.6, 3.6.1.9, 3.6.4.9
   H2O + CDP <-> H(+) + CMP + phosphate  (intracellular)

Subsystem: Pyrimidine metabolism